One carbon pool by folate in Phocaeicola coprocola CAG:162
Subsystem of 1263040.0 (lanl/friendlyNets), a genome-scale metabolic model of Phocaeicola coprocola CAG:162. It holds 9 reactions and 7 genes.
The model file names no subsystems; reactions are grouped by the subsystem or pathway that their identifiers have in BiGG, VMH, KEGG or MetaCyc, so a group may be only a fragment of its pathway.

1. 5-methyltetrahydrofolate:NADP+ oxidoreductase, EC 1.5.1.20
   NADP + 5-Methyltetrahydrofolate ⇌ NADPH + 5-10-Methylenetetrahydrofolate + H+  (cytosol)
   Genes: CDA73122.1

2. 5,10-methylenetetrahydrofolate:NADP+ oxidoreductase, EC 1.5.1.5
   NADP + 5-10-Methylenetetrahydrofolate ⇌ 5-10-Methenyltetrahydrofolate + NADPH  (cytosol)
   Genes: CDA70741.1

3. 5,10-Methenyltetrahydrofolate 5-hydrolase(decyclizing), EC 3.5.4.9
   H2O + 5-10-Methenyltetrahydrofolate ⇌ H+ + 10-Formyltetrahydrofolate  (cytosol)
   Genes: CDA70741.1

4. rxn03005, EC 2.1.2.2
   N-Formyl-GAR + 2 H+ + Tetrahydrofolate ⇌ GAR + H2O + 5-10-Methenyltetrahydrofolate  (cytosol)
   Genes: CDA73077.1

5. S-Aminomethyldihydrolipoylprotein:(6S)-tetrahydrofolate aminomethyltransferase (ammonia-forming), EC 2.1.2.10
   H2O + 5-10-Methenyltetrahydrofolate ⇌ H+ + 5-Formyltetrahydrofolate  (cytosol)
   Genes: CDA71729.1

6. 5-Formyltetrahydrofolate cyclo-ligase (ADP-forming), EC 6.3.3.2
   5-Formyltetrahydrofolate + ATP → ADP + Phosphate + 5-10-Methenyltetrahydrofolate  (cytosol)
   Genes: CDA72436.1

7. Formate:tetrahydrofolate ligase (ADP-forming), EC 6.3.4.3
   ATP + Formate + Tetrahydrofolate → ADP + Phosphate + 10-Formyltetrahydrofolate  (cytosol)
   Genes: CDA71000.1

8. 5,6,7,8-Tetrahydrofolate:NADP+ oxidoreductase, EC 1.5.1.3
   NADP + Tetrahydrofolate ⇌ NADPH + H+ + Dihydrofolate  (cytosol)
   Genes: CDA70832.1

9. Dihydrofolate:NADP+ oxidoreductase, EC 1.5.1.3
   Dihydrofolate + NADP ⇌ Folate + NADPH + H+  (cytosol)
   Genes: CDA70832.1

Genes: CDA73122.1, CDA70741.1, CDA72436.1, CDA71000.1, CDA73077.1, CDA71729.1, CDA70832.1